blankName (saracardoso/Metabolic_Models): Cholesterol biosynthesis 3 (Kandustch-Russell pathway)
Organism: Homo sapiens
16 reactions and 9 genes.

1. MAR01535, EC 1.3.1.72
   H+ + lanosterol + NADPH => 24,25-dihydrolanosterol + NADP+  (cytosol)
   Genes: DHCR24
   Rhea 33920, 33919; KEGG R03689 Closed in the default model.

2. MAR01536, EC 1.14.13.70
   24,25-dihydrolanosterol + H+ + NADPH + O2 => 4,4-dimethyl-14alpha-hydroxymethyl-5alpha-cholesta-8-en-3beta-ol + H2O + NADP+  (cytosol)
   Genes: CYP51A1 Closed in the default model.

3. MAR01538, EC 1.14.13.70
   4,4-dimethyl-14alpha-hydroxymethyl-5alpha-cholesta-8-en-3beta-ol + H+ + NADPH + O2 => 4,4-dimethyl-14alpha-formyl-5alpha-cholesta-8-en-3beta-ol + 2 H2O + NADP+  (cytosol)
   Genes: CYP51A1 Closed in the default model.

4. MAR01539, EC 1.14.13.70
   4,4-dimethyl-14alpha-formyl-5alpha-cholesta-8-en-3beta-ol + NADPH + O2 => 4,4-dimethyl-5alpha-cholesta-8,14-dien-3-beta-ol + formate + H2O + NADP+  (cytosol)
   Genes: CYP51A1 Closed in the default model.

5. MAR01540, EC 1.3.1.70
   4,4-dimethyl-5alpha-cholesta-8,14-dien-3-beta-ol + H+ + NADPH => 4,4-dimethyl-5alpha-cholesta-8-en-3-beta-ol + NADP+  (cytosol)
   Genes: LBR or TM7SF2
   Evidence: PMID 11111101
   KEGG R07499 Closed in the default model.

6. MAR01543, EC 1.14.13.72
   4,4-dimethyl-5alpha-cholesta-8-en-3-beta-ol + H+ + NADPH + O2 => 4alpha-hydroxymethyl-4beta-methyl-5alpha-cholesta-8-en-3beta-ol + H2O + NADP+  (cytosol)
   Genes: MSMO1 or FAXDC2 Closed in the default model.

7. MAR01544, EC 1.14.13.72
   4alpha-hydroxymethyl-4beta-methyl-5alpha-cholesta-8-en-3beta-ol + H+ + NADPH + O2 => 4alpha-formyl-4beta-methyl-5alpha-cholesta-8-en-3beta-ol + 2 H2O + NADP+  (cytosol)
   Genes: MSMO1 or FAXDC2 Closed in the default model.

8. MAR01545, EC 1.14.13.72
   4alpha-formyl-4beta-methyl-5alpha-cholesta-8-en-3beta-ol + H+ + NADPH + O2 => 4alpha-carboxy-4beta-methyl-5alpha-cholesta-8-en-3beta-ol + H2O + NADP+  (cytosol)
   Genes: MSMO1 or FAXDC2 Closed in the default model.

9. MAR01546, EC 1.1.1.170
   4alpha-carboxy-4beta-methyl-5alpha-cholesta-8-en-3beta-ol + NADP+ => 4alpha-methyl-5alpha-cholesta-8-en-3-one + CO2 + H+ + NADPH  (cytosol)
   Genes: NSDHL Closed in the default model.

10. MAR01547, EC 1.1.1.270
   4alpha-methyl-5alpha-cholesta-8-en-3-one + H+ + NADPH => 4alpha-methyl-cholesta-8-enol + NADP+  (cytosol)
   Genes: HSD17B7 Closed in the default model.

11. MAR01548, EC 1.14.13.72
   4alpha-methyl-cholesta-8-enol + H+ + NADPH + O2 => 4alpha-hydroxymethyl-5alpha-cholesta-8-en-3beta-ol + H2O + NADP+  (cytosol)
   Genes: MSMO1 or FAXDC2 Closed in the default model.

12. MAR01549, EC 1.14.13.72
   4alpha-hydroxymethyl-5alpha-cholesta-8-en-3beta-ol + H+ + NADPH + O2 => 4alpha-formyl-5alpha-cholesta-8-en-3beta-ol + 2 H2O + NADP+  (cytosol)
   Genes: MSMO1 or FAXDC2 Closed in the default model.

13. MAR01550, EC 1.14.13.72
   4alpha-formyl-5alpha-cholesta-8-en-3beta-ol + H+ + NADPH + O2 => 4alpha-carboxy-5alpha-cholesta-8-en-3beta-ol + H2O + NADP+  (cytosol)
   Genes: MSMO1 or FAXDC2 Closed in the default model.

14. MAR01551, EC 1.1.1.170
   4alpha-carboxy-5alpha-cholesta-8-en-3beta-ol + NADP+ => 5alpha-cholesta-8-en-3-one + CO2 + H+ + NADPH  (cytosol)
   Genes: NSDHL Closed in the default model.

15. MAR01552, EC 1.1.1.270
   5alpha-cholesta-8-en-3-one + H+ + NADPH => cholestenol + NADP+  (cytosol)
   Genes: HSD17B7 Closed in the default model.

16. MAR01553, EC 5.3.3.5
   cholestenol => lathosterol  (cytosol)
   Genes: EBP
   Evidence: PMID 11111101, 12133002, 4475632, 5810070
   KEGG R03353; MetaNetX MNXR108113, MNXR96687

Genes: DHCR24, CYP51A1, LBR, TM7SF2, MSMO1, FAXDC2, NSDHL, HSD17B7, EBP